blankName (saracardoso/Metabolic_Models): Transport reactions (part 3 of 20)
Organism: Homo sapiens
4034 reactions and 586 genes.

307. MAR06096
   HCO3- [cytosol] + thyroxine [extracellular] → HCO3- [extracellular] + thyroxine [cytosol]
   Genes: SLCO1A2 or SLCO4A1 or SLCO1B1 or SLCO1C1 Closed in the default model.

308. MAR06055
   thyroxine [cytosol] → thyroxine [extracellular]
   Genes: SLCO4A1 or SLCO1B1 or SLCO1C1 or SLC16A2 or SLCO3A1
   Evidence: PMID 12883891, 12856180, 11023036, 1554704, 18021224, 4553030, 793184, 8725559, 8781017, 12739169 Closed in the default model.

309. MAR06111
   glutathionyl-leukotriene C4 [cytosol] + HCO3- [cytosol] + thyroxine [extracellular] → glutathionyl-leukotriene C4 [extracellular] + HCO3- [extracellular] + thyroxine [cytosol]
   Genes: SLCO1A2 and SLCO1B3
   Evidence: PMID 14579113, 11076396 Closed in the default model.

310. MAR06112
   HCO3- [cytosol] + S-glutathionyl-2-4-dinitrobenzene [cytosol] + thyroxine [extracellular] → HCO3- [extracellular] + S-glutathionyl-2-4-dinitrobenzene [extracellular] + thyroxine [cytosol]
   Genes: SLCO1A2 and SLCO1B3
   Evidence: PMID 14579113, 11076396 Closed in the default model.

311. MAR06113
   HCO3- [cytosol] + S-glutathionyl-ethacrynic acid [cytosol] + thyroxine [extracellular] → HCO3- [extracellular] + S-glutathionyl-ethacrynic acid [extracellular] + thyroxine [cytosol]
   Genes: SLCO1A2 and SLCO1B3
   Evidence: PMID 14579113, 11076396 Closed in the default model.

312. MAR06098
   HCO3- [cytosol] + triiodothyronine [extracellular] → HCO3- [extracellular] + triiodothyronine [cytosol]
   Genes: SLCO1A2 or SLCO4A1 or SLCO1B3 or SLCO1B1 or SLCO1C1 Closed in the default model.

313. MAR06056
   triiodothyronine [cytosol] ⇌ triiodothyronine [extracellular]
   Genes: SLC16A2
   Evidence: PMID 12883891, 12856180, 11023036, 1554704, 18021224, 4553030, 793184, 8725559, 8781017, 12739169

314. MAR06099
   GSH [cytosol] + HCO3- [cytosol] + triiodothyronine [extracellular] → GSH [extracellular] + HCO3- [extracellular] + triiodothyronine [cytosol]
   Genes: SLCO1A2 and SLCO1B3
   Evidence: PMID 11076394, 11076396, 14579113 Closed in the default model.

315. MAR06797
   triiodothyronine [cytosol] ⇌ triiodothyronine [endoplasmic reticulum]

316. MAR06114
   glutathionyl-leukotriene C4 [cytosol] + HCO3- [cytosol] + triiodothyronine [extracellular] → glutathionyl-leukotriene C4 [extracellular] + HCO3- [extracellular] + triiodothyronine [cytosol]
   Genes: SLCO1A2 and SLCO1B3
   Evidence: PMID 14579113, 11076396 Closed in the default model.

317. MAR06115
   HCO3- [cytosol] + S-glutathionyl-2-4-dinitrobenzene [cytosol] + triiodothyronine [extracellular] → HCO3- [extracellular] + S-glutathionyl-2-4-dinitrobenzene [extracellular] + triiodothyronine [cytosol]
   Genes: SLCO1A2 and SLCO1B3
   Evidence: PMID 14579113, 11076396 Closed in the default model.

318. MAR06116
   HCO3- [cytosol] + S-glutathionyl-ethacrynic acid [cytosol] + triiodothyronine [extracellular] → HCO3- [extracellular] + S-glutathionyl-ethacrynic acid [extracellular] + triiodothyronine [cytosol]
   Genes: SLCO1A2 and SLCO1B3
   Evidence: PMID 14579113, 11076396 Closed in the default model.

319. MAR06100
   GSH [cytosol] + HCO3- [cytosol] + reverse triiodthyronine [extracellular] → GSH [extracellular] + HCO3- [extracellular] + reverse triiodthyronine [cytosol]
   Genes: SLCO1A2 and SLCO1B3
   Evidence: PMID 11076394, 11076396, 14579113 Closed in the default model.

320. MAR06257
   reverse triiodthyronine [cytosol] → reverse triiodthyronine [extracellular]
   Genes: SLCO4A1 or SLCO1B1 or SLCO1C1
   Evidence: PMID 12883891, 12856180, 11023036, 1554704, 18021224, 4553030, 793184, 8725559, 8781017, 12739169 Closed in the default model.

321. MAR06117
   glutathionyl-leukotriene C4 [cytosol] + HCO3- [cytosol] + reverse triiodthyronine [extracellular] → glutathionyl-leukotriene C4 [extracellular] + HCO3- [extracellular] + reverse triiodthyronine [cytosol]
   Genes: SLCO1A2 and SLCO1B3
   Evidence: PMID 14579113, 11076396 Closed in the default model.

322. MAR06118
   HCO3- [cytosol] + reverse triiodthyronine [extracellular] + S-glutathionyl-2-4-dinitrobenzene [cytosol] → HCO3- [extracellular] + reverse triiodthyronine [cytosol] + S-glutathionyl-2-4-dinitrobenzene [extracellular]
   Genes: SLCO1A2 and SLCO1B3
   Evidence: PMID 14579113, 11076396 Closed in the default model.

323. MAR06119
   HCO3- [cytosol] + reverse triiodthyronine [extracellular] + S-glutathionyl-ethacrynic acid [cytosol] → HCO3- [extracellular] + reverse triiodthyronine [cytosol] + S-glutathionyl-ethacrynic acid [extracellular]
   Genes: SLCO1A2 and SLCO1B3
   Evidence: PMID 14579113, 11076396 Closed in the default model.

324. MAR06101
   HCO3- [cytosol] + prostaglandin E2 [extracellular] → HCO3- [extracellular] + prostaglandin E2 [cytosol]
   Genes: SLCO1A2 or SLCO4A1 or SLCO2A1 or SLCO3A1 Closed in the default model.

325. MAR08935
   ATP [cytosol] + H2O [cytosol] + prostaglandin E2 [cytosol] → ADP [cytosol] + H+ [cytosol] + Pi [cytosol] + prostaglandin E2 [extracellular]
   Genes: ABCC4

326. MAR06102
   GSH [cytosol] + HCO3- [cytosol] + prostaglandin E2 [extracellular] → GSH [extracellular] + HCO3- [extracellular] + prostaglandin E2 [cytosol]
   Genes: SLCO1A2 and SLCO1B3
   Evidence: PMID 11076394, 11076396, 14579113 Closed in the default model.

327. Transport of Prostaglandin E2, Endoplasmatic Reticulum, EC 6.2.1.2
   prostaglandin E2 [endoplasmic reticulum] ⇌ prostaglandin E2 [cytosol]

328. MAR06120
   glutathionyl-leukotriene C4 [cytosol] + HCO3- [cytosol] + prostaglandin E2 [extracellular] → glutathionyl-leukotriene C4 [extracellular] + HCO3- [extracellular] + prostaglandin E2 [cytosol]
   Genes: SLCO1A2 and SLCO1B3
   Evidence: PMID 14579113, 11076396 Closed in the default model.

329. MAR06121
   HCO3- [cytosol] + prostaglandin E2 [extracellular] + S-glutathionyl-2-4-dinitrobenzene [cytosol] → HCO3- [extracellular] + prostaglandin E2 [cytosol] + S-glutathionyl-2-4-dinitrobenzene [extracellular]
   Genes: SLCO1A2 and SLCO1B3
   Evidence: PMID 14579113, 11076396 Closed in the default model.

330. MAR06122
   HCO3- [cytosol] + prostaglandin E2 [extracellular] + S-glutathionyl-ethacrynic acid [cytosol] → HCO3- [extracellular] + prostaglandin E2 [cytosol] + S-glutathionyl-ethacrynic acid [extracellular]
   Genes: SLCO1A2 and SLCO1B3
   Evidence: PMID 14579113, 11076396 Closed in the default model.

331. MAR06246
   prostaglandin E2 [extracellular] → prostaglandin E2 [cytosol]
   Genes: SLC22A2 or SLC22A3 or SLCO2A1 or SLC22A1 or SLCO3A1
   Evidence: PMID 12883891, 12856180, 11023036, 1554704, 18021224, 4553030, 793184, 8725559, 8781017, 12739169

332. MAR06103
   GSH [cytosol] + HCO3- [cytosol] + leukotriene C4 [extracellular] → GSH [extracellular] + HCO3- [extracellular] + leukotriene C4 [cytosol]
   Genes: SLCO1B1
   Evidence: PMID 11076394, 11076396, 14579113 Closed in the default model.

333. MAR01082
   leukotriene C4 [cytosol] → leukotriene C4 [extracellular]
   Genes: ABCC1
   Evidence: PMID 2753893, 10064732

334. MAR06126
   glutathionyl-leukotriene C4 [cytosol] + HCO3- [cytosol] + leukotriene C4 [extracellular] → glutathionyl-leukotriene C4 [extracellular] + HCO3- [extracellular] + leukotriene C4 [cytosol]
   Genes: SLCO1B1
   Evidence: PMID 14579113, 11076396 Closed in the default model.

335. MAR06127
   HCO3- [cytosol] + leukotriene C4 [extracellular] + S-glutathionyl-2-4-dinitrobenzene [cytosol] → HCO3- [extracellular] + leukotriene C4 [cytosol] + S-glutathionyl-2-4-dinitrobenzene [extracellular]
   Genes: SLCO1B1
   Evidence: PMID 14579113, 11076396 Closed in the default model.

336. MAR06128
   HCO3- [cytosol] + leukotriene C4 [extracellular] + S-glutathionyl-ethacrynic acid [cytosol] → HCO3- [extracellular] + leukotriene C4 [cytosol] + S-glutathionyl-ethacrynic acid [extracellular]
   Genes: SLCO1B1
   Evidence: PMID 14579113, 11076396 Closed in the default model.

337. MAR08551
   HCO3- [cytosol] + leukotriene C4 [extracellular] → HCO3- [extracellular] + leukotriene C4 [cytosol]
   Genes: SLCO1B3 or SLCO1B1 Closed in the default model.

338. Leukotriene Transport by ABCa8
   ATP [cytosol] + H2O [cytosol] + leukotriene C4 [extracellular] → ADP [cytosol] + H+ [cytosol] + leukotriene C4 [cytosol] + Pi [cytosol]
   Genes: ABCA8 Closed in the default model.

339. MAR06104
   bilirubin-bisglucuronoside [extracellular] + GSH [cytosol] + HCO3- [cytosol] → bilirubin-bisglucuronoside [cytosol] + GSH [extracellular] + HCO3- [extracellular]
   Genes: SLCO1B1
   Evidence: PMID 11076394, 11076396, 14579113 Closed in the default model.

340. MAR06250
   bilirubin-bisglucuronoside [cytosol] ⇌ bilirubin-bisglucuronoside [extracellular]
   Genes: SLC22A10
   Evidence: PMID 12883891, 12856180, 11023036, 1554704, 18021224, 4553030, 793184, 8725559, 8781017, 12739169

341. MAR06136
   bilirubin-bisglucuronoside [extracellular] + glutathionyl-leukotriene C4 [cytosol] + HCO3- [cytosol] → bilirubin-bisglucuronoside [cytosol] + glutathionyl-leukotriene C4 [extracellular] + HCO3- [extracellular]
   Genes: SLCO1B1
   Evidence: PMID 14579113, 11076396 Closed in the default model.

342. Glucuronidated Compound Transport
   bilirubin-bisglucuronoside [cytosol] ⇌ bilirubin-bisglucuronoside [endoplasmic reticulum]

343. MAR01895
   ATP [endoplasmic reticulum] + bilirubin-bisglucuronoside [endoplasmic reticulum] + H2O [endoplasmic reticulum] → ADP [endoplasmic reticulum] + bilirubin-bisglucuronoside [extracellular] + H+ [endoplasmic reticulum] + Pi [endoplasmic reticulum]
   Genes: ABCC2 or ABCC1 or ABCC3
   Evidence: PMID 16983557, 16847695

344. MAR06137
   bilirubin-bisglucuronoside [extracellular] + HCO3- [cytosol] + S-glutathionyl-2-4-dinitrobenzene [cytosol] → bilirubin-bisglucuronoside [cytosol] + HCO3- [extracellular] + S-glutathionyl-2-4-dinitrobenzene [extracellular]
   Genes: SLCO1B1
   Evidence: PMID 14579113, 11076396 Closed in the default model.

345. MAR06138
   bilirubin-bisglucuronoside [extracellular] + HCO3- [cytosol] + S-glutathionyl-ethacrynic acid [cytosol] → bilirubin-bisglucuronoside [cytosol] + HCO3- [extracellular] + S-glutathionyl-ethacrynic acid [extracellular]
   Genes: SLCO1B1
   Evidence: PMID 14579113, 11076396 Closed in the default model.

346. MAR08631
   bilirubin-bisglucuronoside [extracellular] + HCO3- [cytosol] → bilirubin-bisglucuronoside [cytosol] + HCO3- [extracellular]
   Genes: SLCO1B1 Closed in the default model.

347. MAR06243
   serotonin [cytosol] ⇌ serotonin [extracellular]
   Genes: SLC22A2 or SLC22A3 or SLC29A4 or SLC22A1
   Evidence: PMID 12883891

348. MAR06215
   GSH [cytosol] + HCO3- [cytosol] + serotonin [extracellular] → GSH [extracellular] + HCO3- [extracellular] + serotonin [cytosol]
   Genes: SLCO1A2 and SLCO1B3
   Evidence: PMID 14579113 Closed in the default model.

349. MAR06244
   2 K+ [cytosol] + 2 Na+ [extracellular] + serotonin [extracellular] → 2 K+ [extracellular] + 2 Na+ [cytosol] + serotonin [cytosol]
   Genes: SLC6A4 Closed in the default model.

350. MAR09612
   Na+ [extracellular] + serotonin [extracellular] → Na+ [cytosol] + serotonin [cytosol] Closed in the default model.

351. Serotonin Transport by Ent4
   H+ [extracellular] + serotonin [extracellular] → H+ [cytosol] + serotonin [cytosol]
   Genes: SLC29A4 Closed in the default model.

352. MAR06241
   noradrenaline [cytosol] ⇌ noradrenaline [extracellular]
   Genes: SLC22A2 or SLC22A3 or SLC29A4 or SLC22A1
   Evidence: PMID 12883891

353. MAR06214
   GSH [cytosol] + HCO3- [cytosol] + noradrenaline [extracellular] → GSH [extracellular] + HCO3- [extracellular] + noradrenaline [cytosol]
   Genes: SLCO1A2 and SLCO1B3
   Evidence: PMID 14579113 Closed in the default model.

354. MAR07637
   2 ATP [cytosol] + 2 H2O [cytosol] + 3 noradrenaline [cytosol] → 2 ADP [cytosol] + 2 H+ [cytosol] + 3 noradrenaline [extracellular] + 2 Pi [cytosol]
   Genes: SLC18A1 or SLC18A2 Closed in the default model.

355. MAR06242
   2 Na+ [extracellular] + noradrenaline [extracellular] → 2 Na+ [cytosol] + noradrenaline [cytosol]
   Genes: SLC6A2 or SLC6A3 Closed in the default model.

356. Secretion of Noradrenaline  via Secretory Vesicle (ATP Driven), EC 2.7.7.18
   ATP [cytosol] + H2O [cytosol] + noradrenaline [cytosol] → ADP [cytosol] + H+ [cytosol] + noradrenaline [extracellular] + Pi [cytosol]
   Genes: SLC18A1 or SLC18A2
   Evidence: PMID 12827358, 15383652 Closed in the default model.

357. MAR09615
   Na+ [extracellular] + noradrenaline [extracellular] → Na+ [cytosol] + noradrenaline [cytosol]
   Genes: SLC6A2 or SLC6A3 Closed in the default model.

358. MAR06530
   chloride [extracellular] + 2 sulfate [cytosol] → chloride [cytosol] + 2 sulfate [extracellular]
   Genes: SLC26A6

359. MAR07699
   2 Na+ [extracellular] + sulfate [extracellular] → 2 Na+ [cytosol] + sulfate [cytosol]
   Genes: SLC13A1 or SLC13A4 Closed in the default model.

360. MAR07770
   sulfate [cytosol] ⇌ sulfate [lysosome]

361. Active Transport, EC 4.1.3.6
   ATP [cytosol] + H2O [cytosol] + sulfate [cytosol] → ADP [cytosol] + H+ [cytosol] + Pi [cytosol] + sulfate [extracellular]
   Evidence: PMID 15297262 Closed in the default model.

362. MAR07700
   3 Na+ [extracellular] + sulfate [extracellular] → 3 Na+ [cytosol] + sulfate [cytosol]
   Genes: SLC13A1 Closed in the default model.

363. Transport of 5-Hydroxyindoleacetate
   sulfate [cytosol] + 5-hydroxyindoleacetate [extracellular] ⇌ 5-hydroxyindoleacetate [cytosol] + sulfate [extracellular]
   Genes: SLC4A1

364. MAR08736
   oxalate [cytosol] + 2 sulfate [extracellular] → oxalate [extracellular] + 2 sulfate [cytosol]
   Genes: SLC26A6

365. MAR07902
   2 HCO3- [cytosol] + oxalate [extracellular] → 2 HCO3- [extracellular] + oxalate [cytosol]
   Genes: SLC26A3 or SLC26A1 or SLC26A2 Closed in the default model.

366. MAR06531
   2 chloride [extracellular] + oxalate [cytosol] → 2 chloride [cytosol] + oxalate [extracellular]
   Genes: SLC26A6

367. MAR06331
   oxalate [cytosol] + Pi [mitochondria] → oxalate [mitochondria] + Pi [cytosol]
   Genes: SLC25A10
   Evidence: PMID 14598172, 10585886, 4424886, 4441366, 5099217, 8329439 Closed in the default model.

368. Transport of Quinolinic Acid
   sulfate [cytosol] + quinolinate [extracellular] ⇌ quinolinate [cytosol] + sulfate [extracellular]
   Genes: SLC22A6

369. MAR09590
   2 H+ [extracellular] + sulfate [extracellular] → 2 H+ [cytosol] + sulfate [cytosol]
   Genes: SLC26A1 or SLC26A2 Closed in the default model.

370. Transport of Methylmalonate, Antiport with Sulphate
   methylmalonate [cytosol] + sulfate [extracellular] → sulfate [cytosol] + methylmalonate [extracellular]
   Evidence: PMID 18213522 Closed in the default model.

371. Transport of Methylmalonate, Antiport with Sulphite
   methylmalonate [cytosol] + sulfite [extracellular] ⇌ sulfite [cytosol] + methylmalonate [extracellular]
   Evidence: PMID 18213522

372. Transport of Methylmalonate, Antiport with Thio-Sulphate
   methylmalonate [cytosol] + thiosulfate [extracellular] ⇌ thiosulfate [cytosol] + methylmalonate [extracellular]
   Evidence: PMID 18213522

373. MAR03951
   Na+ [cytosol] + sulfite [cytosol] → Na+ [extracellular] + sulfite [extracellular] Closed in the default model.

374. MAR04184, EC 1.8.2.1
   2 ferricytochrome C [mitochondria] + H2O [cytosol] + sulfite [cytosol] → 2 ferrocytochrome C [mitochondria] + 2 H+ [cytosol] + sulfate [cytosol]
   Genes: SUOX
   Evidence: PMID 17459792

375. Folate Transport by OATP
   folate [extracellular] + HCO3- [cytosol] → folate [cytosol] + HCO3- [extracellular]
   Genes: SLCO1A2 or SLCO1B1 Closed in the default model.

376. MAR07685
   hydroxide [extracellular] + THF [cytosol] ⇌ hydroxide [cytosol] + THF [extracellular]
   Genes: SLC19A1
   Evidence: PMID 9602167

377. MAR07686
   hydroxide [cytosol] + thiamin-P [extracellular] ⇌ hydroxide [extracellular] + thiamin-P [cytosol]
   Genes: SLC19A1
   Evidence: PMID 9602167

378. MAR07687
   3 hydroxide [extracellular] + thiamin-PPP [cytosol] → 3 hydroxide [cytosol] + thiamin-PPP [extracellular]
   Genes: SLC19A1
   Evidence: PMID 9602167

379. Hydroxyprogesterone Transport, Antiport
   20alpha-hydroxy-4-pregnen-3-one [extracellular] + hydroxide [cytosol] ⇌ 20alpha-hydroxy-4-pregnen-3-one [cytosol] + hydroxide [extracellular]
   Genes: SLC19A1
   Evidence: PMID 17687501

380. MAR07977
   20alpha-hydroxy-4-pregnen-3-one [cytosol] ⇌ 20alpha-hydroxy-4-pregnen-3-one [extracellular]

381. Hydroxyprogesterone Transport, Active
   20alpha-hydroxy-4-pregnen-3-one [extracellular] + ATP [cytosol] + H2O [cytosol] + Na+ [extracellular] → 20alpha-hydroxy-4-pregnen-3-one [cytosol] + ADP [cytosol] + H+ [cytosol] + Na+ [cytosol] + Pi [cytosol]
   Evidence: PMID 14980004 Closed in the default model.

382. Transport of Trans-4-Coumarate, Extracellular
   4-coumarate [cytosol] + hydroxide [extracellular] ⇌ hydroxide [cytosol] + 4-coumarate [extracellular]
   Genes: SLC22A11
   Evidence: PMID 21538853, 17229912

383. Transport by Rfc into Extracellular Space
   hydroxide [cytosol] + 5,10-methylene-THF [extracellular] ⇌ 5,10-methylene-THF [cytosol] + hydroxide [extracellular]
   Genes: SLC19A1
   Evidence: PMID 12852262

384. MAR03950
   5,10-methylene-THF [cytosol] ⇌ 5,10-methylene-THF [mitochondria]

385. Transport by ABCa11 into Extracellular Space
   5,10-methylene-THF [cytosol] + ATP [cytosol] + H2O [cytosol] → ADP [cytosol] + H+ [cytosol] + Pi [cytosol] + 5,10-methylene-THF [extracellular]
   Genes: ABCB4 or ABCC2 or ABCC1 or ABCC5 or ABCG2 or ABCC11 or ABCC4
   Evidence: PMID 21568705 Closed in the default model.

386. Transport by Pcet into Extracellular Space
   H+ [extracellular] + 5,10-methylene-THF [extracellular] → 5,10-methylene-THF [cytosol] + H+ [cytosol]
   Genes: SLC46A1
   Evidence: PMID 24653705, 23609145 Closed in the default model.

387. Transport by Folr into Extracellular Space, EC 3.6.3.44
   5,10-methylene-THF [extracellular] → 5,10-methylene-THF [cytosol]
   Genes: FOLR1 or FOLR3 or FOLR2
   Evidence: PMID 21568705 Closed in the default model.

388. Thiamine Monophosphate Transport in via Anion Antiport
   H2O [cytosol] + thiamin-P [extracellular] ⇌ H2O [extracellular] + thiamin-P [cytosol]
   Genes: SLC19A1
   Evidence: PMID 10542220, 14770311

389. Thiamine Monophosphate Transport, Mitochondrial
   H2O [mitochondria] + thiamin-P [cytosol] → H2O [cytosol] + thiamin-P [mitochondria]
   Evidence: PMID 12014993, 9755848 Closed in the default model.

390. Tetrahydrofolate Transport via Anion Antiport
   H2O [cytosol] + THF [extracellular] ⇌ H2O [extracellular] + THF [cytosol]
   Genes: SLC19A1
   Evidence: PMID 11375437, 14770311

391. MAR03952
   THF [cytosol] → THF [mitochondria] Closed in the default model.

392. MAR08134
   THF [cytosol] ⇌ THF [lysosome]

393. MAR06524
   chloride [extracellular] + Na+ [extracellular] → chloride [cytosol] + Na+ [cytosol]
   Genes: SLC12A3 Closed in the default model.

394. MAR06525
   chloride [extracellular] + HCO3- [cytosol] → chloride [cytosol] + HCO3- [extracellular]
   Genes: SLC4A1 or CELSR3 or SLC26A4 or SLC26A3 or SLC4A9 or SLC4A3 or SLC4A2 Closed in the default model.

395. MAR06526
   2 chloride [extracellular] + Na+ [extracellular] + NH4+ [extracellular] → 2 chloride [cytosol] + Na+ [cytosol] + NH4+ [cytosol]
   Genes: SLC12A2 or SLC12A1

396. MAR06527
   chloride [extracellular] + NH4+ [extracellular] → chloride [cytosol] + NH4+ [cytosol]
   Genes: SLC12A7 or SLC12A4 or SLC12A6 Closed in the default model.

397. MAR06529
   chloride [extracellular] + 2 formate [cytosol] → chloride [cytosol] + 2 formate [extracellular]
   Genes: SLC26A4 Closed in the default model.

398. MAR06038
   formate [extracellular] + L-lactate [cytosol] → formate [cytosol] + L-lactate [extracellular]
   Genes: SLC16A8 or SLC16A6 or SLC16A7 or SLC16A3 or SLC16A1 or SLC16A4 or SLC16A5
   Evidence: PMID 12739169 Closed in the default model.

399. MAR06040
   formate [cytosol] + retinoate [extracellular] → formate [extracellular] + retinoate [cytosol]
   Genes: SLC16A8 or SLC16A6 or SLC16A7 or SLC16A3 or SLC16A1 or SLC16A4 or SLC16A5
   Evidence: PMID 12739169 Closed in the default model.

400. MAR06035
   acetate [cytosol] + retinoate [extracellular] ⇌ acetate [extracellular] + retinoate [cytosol]
   Genes: SLC16A8 or SLC16A6 or SLC16A7 or SLC16A3 or SLC16A1 or SLC16A4 or SLC16A5
   Evidence: PMID 12739169

401. MAR06032
   acetate [cytosol] + propanoate [extracellular] ⇌ acetate [extracellular] + propanoate [cytosol]
   Genes: SLC16A8 or SLC16A6 or SLC16A7 or SLC16A3 or SLC16A1 or SLC16A4 or SLC16A5
   Evidence: PMID 12739169

402. MAR06033
   acetate [extracellular] + L-lactate [cytosol] → acetate [cytosol] + L-lactate [extracellular]
   Genes: SLC16A8 or SLC16A6 or SLC16A7 or SLC16A3 or SLC16A1 or SLC16A4 or SLC16A5
   Evidence: PMID 12739169 Closed in the default model.

403. MAR06034
   acetate [cytosol] + butyrate [extracellular] → acetate [extracellular] + butyrate [cytosol]
   Genes: SLC16A8 or SLC16A6 or SLC16A7 or SLC16A3 or SLC16A1 or SLC16A4 or SLC16A5
   Evidence: PMID 12739169 Closed in the default model.

404. MAR06036
   (R)-3-hydroxybutanoate [cytosol] + acetate [extracellular] → (R)-3-hydroxybutanoate [extracellular] + acetate [cytosol]
   Genes: SLC16A8 or SLC16A6 or SLC16A7 or SLC16A3 or SLC16A1 or SLC16A4 or SLC16A5
   Evidence: PMID 12739169 Closed in the default model.

405. MAR05292
   acetate [cytosol] → acetate [mitochondria]
   Genes: SLC16A12 or SLC16A9 or SLC16A13
   Evidence: PMID 11004451, 911815 Closed in the default model.

406. Acetate Mitochondrial Transport via Proton Symport, EC 2.1.1.4
   acetate [cytosol] + H+ [cytosol] ⇌ acetate [mitochondria] + H+ [mitochondria]
   Evidence: PMID 10198029, 15755952

407. MAR09679
   acetate [peroxisome] ⇌ acetate [cytosol]

408. MAR08496
   acetate [cytosol] ⇌ acetate [Golgi apparatus]
   Genes: SLC16A12 or SLC16A9 or SLC16A13

409. MAR06051
   butyrate [cytosol] + retinoate [extracellular] → butyrate [extracellular] + retinoate [cytosol]
   Genes: SLC16A8 or SLC16A6 or SLC16A7 or SLC16A3 or SLC16A1 or SLC16A4 or SLC16A5
   Evidence: PMID 12739169 Closed in the default model.

410. MAR06048
   butyrate [extracellular] + L-lactate [cytosol] → butyrate [cytosol] + L-lactate [extracellular]
   Genes: SLC16A8 or SLC16A6 or SLC16A7 or SLC16A3 or SLC16A1 or SLC16A4 or SLC16A5
   Evidence: PMID 12739169 Closed in the default model.

411. Butyrate Mitochondrial Transport via Proton Symport, Reversible
   butyrate [cytosol] + H+ [cytosol] → H+ [mitochondria] + butyrate [mitochondria]
   Genes: SLC16A1 Closed in the default model.

412. MAR05998
   H+ [extracellular] + L-lactate [extracellular] → H+ [cytosol] + L-lactate [cytosol]
   Genes: SLC16A8 or SLC16A6 or SLC16A7 or SLC16A3 or SLC16A1 or SLC16A4 or SLC16A5
   Evidence: PMID 12739169, 18305372 Closed in the default model.

413. MAR06018
   L-lactate [cytosol] + pyruvate [extracellular] → L-lactate [extracellular] + pyruvate [cytosol]
   Genes: SLC16A8 or SLC16A6 or SLC16A7 or SLC16A3 or SLC16A1 or SLC16A4 or SLC16A5
   Evidence: PMID 12739169 Closed in the default model.

414. MAR06011
   2-hydroxybutyrate [cytosol] + L-lactate [extracellular] → 2-hydroxybutyrate [extracellular] + L-lactate [cytosol]
   Genes: SLC16A8 or SLC16A6 or SLC16A7 or SLC16A3 or SLC16A1 or SLC16A4 or SLC16A5
   Evidence: PMID 12739169 Closed in the default model.

415. MAR06042
   L-lactate [cytosol] + propanoate [extracellular] → L-lactate [extracellular] + propanoate [cytosol]
   Genes: SLC16A8 or SLC16A6 or SLC16A7 or SLC16A3 or SLC16A1 or SLC16A4 or SLC16A5
   Evidence: PMID 12739169 Closed in the default model.

416. MAR06050
   (R)-3-hydroxybutanoate [cytosol] + L-lactate [extracellular] → (R)-3-hydroxybutanoate [extracellular] + L-lactate [cytosol]
   Genes: SLC16A8 or SLC16A6 or SLC16A7 or SLC16A3 or SLC16A1 or SLC16A4 or SLC16A5
   Evidence: PMID 12739169 Closed in the default model.

417. MAR06049
   L-lactate [cytosol] + retinoate [extracellular] → L-lactate [extracellular] + retinoate [cytosol]
   Genes: SLC16A8 or SLC16A6 or SLC16A7 or SLC16A3 or SLC16A1 or SLC16A4 or SLC16A5
   Evidence: PMID 12739169 Closed in the default model.

418. MAR08515
   L-lactate [extracellular] + Na+ [extracellular] → L-lactate [cytosol] + Na+ [cytosol]
   Genes: SLC5A8 Closed in the default model.

419. MAR09622
   L-lactate [cytosol] + urate [extracellular] → L-lactate [extracellular] + urate [cytosol]
   Genes: SLC22A12 Closed in the default model.

420. Transport of 15-Keto-Prostaglandin F2A, Lactate Antiport, EC 3.1.1.4
   L-lactate [extracellular] + 15-Keto-Prostaglandin F2A [cytosol] ⇌ L-lactate [cytosol] + 15-Keto-Prostaglandin F2A [extracellular]
   Evidence: PMID 11997326

421. MAR05411
   H+ [cytosol] + L-lactate [cytosol] → H+ [mitochondria] + L-lactate [mitochondria]
   Genes: SLC16A1
   Evidence: PMID 12811560, 18305372 Closed in the default model.

422. MAR03007
   H+ [cytosol] + L-lactate [cytosol] → H+ [peroxisome] + L-lactate [peroxisome]
   Genes: SLC16A1
   Evidence: PMID 12739169, 18305372 Closed in the default model.

423. Lactate Transport
   L-lactate [peroxisome] → L-lactate [cytosol]
   Evidence: PMID 17173541

424. Transport of L-Lactate via Diffusion, Mitochondrial, EC 2.3.1.21
   L-lactate [cytosol] → L-lactate [mitochondria]
   Genes: AQP9
   Evidence: PMID 12096044, 16126913, 9733774 Closed in the default model.

425. Transport of Prostaglandin A2, Lactate Antiport
   L-lactate [extracellular] + prostaglandin A2 [cytosol] ⇌ L-lactate [cytosol] + prostaglandin A2 [extracellular]
   Evidence: PMID 11997326

426. Transport of Prostaglandin J2, Lactate Antiport
   L-lactate [extracellular] + prostaglandin J2 [cytosol] ⇌ L-lactate [cytosol] + prostaglandin J2 [extracellular]
   Evidence: PMID 11997326

427. Transport of Prostaglandin E3, Lactate Antiport
   L-lactate [extracellular] + prostaglandin E3 [cytosol] ⇌ L-lactate [cytosol] + prostaglandin E3 [extracellular]
   Evidence: PMID 11997326

428. Transport of 6-Oxo-Prostaglandin F1Alpha, Lactate Antiport
   6-oxo-prostaglandin F1alpha [cytosol] + L-lactate [extracellular] ⇌ L-lactate [cytosol] + 6-oxo-prostaglandin F1alpha [extracellular]
   Evidence: PMID 11997326

429. Transport of 15-Deoxy-Pgd2, Antiport with Lactate
   15-deoxy-PGD2 [cytosol] + L-lactate [extracellular] ⇌ L-lactate [cytosol] + 15-deoxy-PGD2 [extracellular]
   Evidence: PMID 11997326

430. MAR06193
   glutathionyl-leukotriene C4 [cytosol] + HCO3- [cytosol] + prostaglandin E3 [extracellular] → glutathionyl-leukotriene C4 [extracellular] + HCO3- [extracellular] + prostaglandin E3 [cytosol]
   Genes: SLCO1B1
   Evidence: PMID 14579113, 11076396 Closed in the default model.

431. MAR06269
   prostaglandin E3 [cytosol] → prostaglandin E3 [extracellular]
   Evidence: PMID 12883891, 12856180, 11023036, 1554704, 18021224, 4553030, 793184, 8725559, 8781017, 12739169 Closed in the default model.

432. MAR06194
   HCO3- [cytosol] + prostaglandin E3 [extracellular] + S-glutathionyl-2-4-dinitrobenzene [cytosol] → HCO3- [extracellular] + prostaglandin E3 [cytosol] + S-glutathionyl-2-4-dinitrobenzene [extracellular]
   Genes: SLCO1B1
   Evidence: PMID 14579113, 11076396 Closed in the default model.

433. Transport of Prostaglandin E3, Intracellular
   prostaglandin E3 [nucleus] ⇌ prostaglandin E3 [cytosol]

434. MAR06195
   HCO3- [cytosol] + prostaglandin E3 [extracellular] + S-glutathionyl-ethacrynic acid [cytosol] → HCO3- [extracellular] + prostaglandin E3 [cytosol] + S-glutathionyl-ethacrynic acid [extracellular]
   Genes: SLCO1B1
   Evidence: PMID 14579113, 11076396 Closed in the default model.

435. MAR06234
   GSH [cytosol] + HCO3- [cytosol] + prostaglandin E3 [extracellular] → GSH [extracellular] + HCO3- [extracellular] + prostaglandin E3 [cytosol]
   Genes: SLCO2A1
   Evidence: PMID 11076394, 11076396, 14579113 Closed in the default model.

436. MAR06166
   glutathionyl-leukotriene C4 [cytosol] + HCO3- [cytosol] + prostaglandin A2 [extracellular] → glutathionyl-leukotriene C4 [extracellular] + HCO3- [extracellular] + prostaglandin A2 [cytosol]
   Genes: SLCO1B1
   Evidence: PMID 14579113, 11076396 Closed in the default model.

437. MAR06260
   prostaglandin A2 [cytosol] → prostaglandin A2 [extracellular]
   Evidence: PMID 12883891, 12856180, 11023036, 1554704, 18021224, 4553030, 793184, 8725559, 8781017, 12739169 Closed in the default model.

438. MAR06167
   HCO3- [cytosol] + prostaglandin A2 [extracellular] + S-glutathionyl-2-4-dinitrobenzene [cytosol] → HCO3- [extracellular] + prostaglandin A2 [cytosol] + S-glutathionyl-2-4-dinitrobenzene [extracellular]
   Genes: SLCO1B1
   Evidence: PMID 14579113, 11076396 Closed in the default model.

439. MAR06168
   HCO3- [cytosol] + prostaglandin A2 [extracellular] + S-glutathionyl-ethacrynic acid [cytosol] → HCO3- [extracellular] + prostaglandin A2 [cytosol] + S-glutathionyl-ethacrynic acid [extracellular]
   Genes: SLCO1B1
   Evidence: PMID 14579113, 11076396 Closed in the default model.

440. MAR06225
   GSH [cytosol] + HCO3- [cytosol] + prostaglandin A2 [extracellular] → GSH [extracellular] + HCO3- [extracellular] + prostaglandin A2 [cytosol]
   Genes: SLCO2A1
   Evidence: PMID 11076394, 11076396, 14579113 Closed in the default model.

441. MAR05446
   ATP [cytosol] + H2O [cytosol] + urate [cytosol] → ADP [cytosol] + H+ [cytosol] + Pi [cytosol] + urate [extracellular]
   Genes: ABCC4
   Evidence: PMID 16586096

442. MAR09198
   urate [extracellular] → urate [cytosol]
   Genes: SLC2A9 Closed in the default model.

443. MAR08721
   retinoate [cytosol] → retinoate [extracellular] Closed in the default model.

444. MAR06013
   2-hydroxybutyrate [cytosol] + retinoate [extracellular] → 2-hydroxybutyrate [extracellular] + retinoate [cytosol]
   Genes: SLC16A8 or SLC16A6 or SLC16A7 or SLC16A3 or SLC16A1 or SLC16A4 or SLC16A5
   Evidence: PMID 12739169 Closed in the default model.

445. MAR08722
   retinoate [cytosol] → retinoate [endoplasmic reticulum] Closed in the default model.

446. MAR06044
   propanoate [cytosol] + retinoate [extracellular] → propanoate [extracellular] + retinoate [cytosol]
   Genes: SLC16A8 or SLC16A6 or SLC16A7 or SLC16A3 or SLC16A1 or SLC16A4 or SLC16A5
   Evidence: PMID 12739169 Closed in the default model.

447. MAR06045
   (R)-3-hydroxybutanoate [cytosol] + propanoate [extracellular] → (R)-3-hydroxybutanoate [extracellular] + propanoate [cytosol]
   Genes: SLC16A8 or SLC16A6 or SLC16A7 or SLC16A3 or SLC16A1 or SLC16A4 or SLC16A5
   Evidence: PMID 12739169 Closed in the default model.

448. MAR06017
   propanoate [cytosol] + pyruvate [extracellular] → propanoate [extracellular] + pyruvate [cytosol]
   Genes: SLC16A8 or SLC16A6 or SLC16A7 or SLC16A3 or SLC16A1 or SLC16A4 or SLC16A5
   Evidence: PMID 12739169 Closed in the default model.

449. Propionate Transport, Diffusion
   propanoate [extracellular] → propanoate [cytosol]
   Evidence: PMID 8135845 Closed in the default model.

450. Propionate Transport, Diffusion
   propanoate [cytosol] → propanoate [mitochondria]
   Evidence: PMID 8135845 Closed in the default model.

451. Propionate Transport by Smct1
   Na+ [extracellular] + propanoate [extracellular] → Na+ [cytosol] + propanoate [cytosol]
   Genes: SLC5A8 Closed in the default model.

452. MAR06053
   (R)-3-hydroxybutanoate [cytosol] + retinoate [extracellular] → (R)-3-hydroxybutanoate [extracellular] + retinoate [cytosol]
   Genes: SLC16A8 or SLC16A6 or SLC16A7 or SLC16A3 or SLC16A1 or SLC16A4 or SLC16A5
   Evidence: PMID 12739169 Closed in the default model.

453. MAR06052
   (R)-3-hydroxybutanoate [cytosol] + butyrate [extracellular] → (R)-3-hydroxybutanoate [extracellular] + butyrate [cytosol]
   Genes: SLC16A8 or SLC16A6 or SLC16A7 or SLC16A3 or SLC16A1 or SLC16A4 or SLC16A5
   Evidence: PMID 12739169 Closed in the default model.

454. Butyrate Transport by Smct1
   butyrate [extracellular] + Na+ [extracellular] → butyrate [cytosol] + Na+ [cytosol]
   Genes: SLC5A8 Closed in the default model.

455. Butyrate Transport via Proton Symport, Reversible
   butyrate [extracellular] + H+ [extracellular] → butyrate [cytosol] + H+ [cytosol]
   Genes: SLC16A1
   Evidence: PMID 10510291, 11827462, 12739169, 7835905, 8476015, 9508842, 9649795, 9824713 Closed in the default model.

456. MAR08670
   2 chloride [extracellular] + formate [cytosol] → 2 chloride [cytosol] + formate [extracellular]
   Genes: SLC26A6

457. MAR04944
   formate [cytosol] ⇌ formate [mitochondria]
   Genes: SLC19A1
   Evidence: PMID 11300510, 16171773, 18288723, 3768436, 911815

458. MAR08871
   formate [cytosol] ⇌ formate [nucleus]

459. MAR04942
   formate [cytosol] ⇌ formate [endoplasmic reticulum]
   Genes: SLC19A1
   Evidence: PMID 11300510, 16171773, 18288723, 3768436, 911815

460. MAR06532
   2 chloride [extracellular] + HCO3- [cytosol] → 2 chloride [cytosol] + HCO3- [extracellular]
   Genes: SLC4A8 or SLC4A10 or SLC26A6 Closed in the default model.

461. MAR06534
   chloride [extracellular] + 2 HCO3- [cytosol] → chloride [cytosol] + 2 HCO3- [extracellular]
   Genes: SLC26A8 or SLC26A7 or SLC26A2 or SLC26A9 Closed in the default model.

462. MAR08671
   chloride [extracellular] + 2 iodide [cytosol] → chloride [cytosol] + 2 iodide [extracellular]
   Genes: SLC26A4 Closed in the default model.

463. MAR06989
   iodide [extracellular] + Na+ [extracellular] → iodide [cytosol] + Na+ [cytosol]
   Genes: SLC5A5 Closed in the default model.

464. MAR07739
   iodide [cytosol] → iodide [extracellular]
   Genes: SLC5A8 Closed in the default model.

465. MAR08924
   iodide [extracellular] + 2 Na+ [extracellular] → iodide [cytosol] + 2 Na+ [cytosol]
   Genes: SLC5A5 Closed in the default model.

466. MAR06990
   iodide [cytosol] ⇌ iodide [endoplasmic reticulum]

467. MAR09591
   alanine [extracellular] + chloride [extracellular] + 2 Na+ [extracellular] → alanine [cytosol] + chloride [cytosol] + 2 Na+ [cytosol]
   Genes: SLC6A9 or SLC6A14 Closed in the default model.

468. MAR05458
   alanine [cytosol] + glycine [extracellular] ⇌ alanine [extracellular] + glycine [cytosol]
   Genes: SLC7A5 or SLC7A10 or SLC3A2
   Evidence: PMID 14770309, 14770310

469. MAR05077
   alanine [extracellular] → alanine [cytosol]
   Genes: (SLC7A8 and SLC3A2) or SLC7A2 or SLC7A5 or SLC36A1 or SLC7A10 or SLC7A1 or SLC43A1 or SLC7A7 or SLC7A3 or SLC43A2
   Evidence: PMID 12930836, 16288981, 911815, 10049700, 10574970, 11389679, 11557028, 11564694, 12824232, 14574404 Closed in the default model.

470. MAR05473
   alanine [cytosol] + glutamine [extracellular] ⇌ alanine [extracellular] + glutamine [cytosol]
   Genes: SLC7A5 or SLC7A10 or SLC3A2
   Evidence: PMID 14770309, 14770310

471. MAR05305
   alanine [extracellular] + Na+ [extracellular] → alanine [cytosol] + Na+ [cytosol]
   Genes: SLC7A2 or SLC6A15 or SLC1A5 or SLC38A1 or SLC1A4 or SLC38A2 or SLC38A4 or SLC7A1 or SLC7A3 or SLC6A19 or SLC6A14
   Evidence: PMID 12845534, 10823827, 11452978, 15632147 Closed in the default model.

472. MAR05474
   alanine [cytosol] + serine [extracellular] ⇌ alanine [extracellular] + serine [cytosol]
   Genes: SLC7A5
   Evidence: PMID 14770309, 14770310

473. MAR05307
   alanine [extracellular] + H+ [cytosol] + 2 Na+ [extracellular] → alanine [cytosol] + H+ [extracellular] + 2 Na+ [cytosol]
   Genes: SLC38A5 or SLC38A3

474. MAR05475
   alanine [cytosol] + methionine [extracellular] ⇌ alanine [extracellular] + methionine [cytosol]
   Genes: SLC7A5
   Evidence: PMID 14770309, 14770310

475. MAR05476
   alanine [cytosol] + tryptophan [extracellular] ⇌ alanine [extracellular] + tryptophan [cytosol]
   Genes: SLC7A5
   Evidence: PMID 14770309, 14770310

476. MAR05477
   alanine [cytosol] + phenylalanine [extracellular] ⇌ alanine [extracellular] + phenylalanine [cytosol]
   Genes: SLC7A5
   Evidence: PMID 14770309, 14770310

477. MAR05478
   alanine [cytosol] + tyrosine [extracellular] ⇌ alanine [extracellular] + tyrosine [cytosol]
   Genes: SLC7A5
   Evidence: PMID 14770309, 14770310

478. MAR05479
   alanine [cytosol] + cysteine [extracellular] ⇌ alanine [extracellular] + cysteine [cytosol]
   Genes: SLC7A5
   Evidence: PMID 14770309, 14770310

479. MAR05480
   alanine [cytosol] + leucine [extracellular] ⇌ alanine [extracellular] + leucine [cytosol]
   Genes: SLC7A5
   Evidence: PMID 14770309, 14770310

480. MAR05481
   alanine [cytosol] + proline [extracellular] ⇌ alanine [extracellular] + proline [cytosol]
   Genes: SLC7A5
   Evidence: PMID 14770309, 14770310

481. MAR05482
   alanine [cytosol] + asparagine [extracellular] ⇌ alanine [extracellular] + asparagine [cytosol]
   Genes: SLC7A5
   Evidence: PMID 14770309, 14770310

482. MAR05483
   alanine [cytosol] + valine [extracellular] ⇌ alanine [extracellular] + valine [cytosol]
   Genes: SLC7A5
   Evidence: PMID 14770309, 14770310

483. MAR05484
   alanine [cytosol] + threonine [extracellular] ⇌ alanine [extracellular] + threonine [cytosol]
   Genes: SLC7A5
   Evidence: PMID 14770309, 14770310

484. MAR05485
   alanine [cytosol] + homoserine [extracellular] ⇌ alanine [extracellular] + homoserine [cytosol]
   Genes: SLC7A5
   Evidence: PMID 14770309, 14770310

485. MAR05486
   alanine [cytosol] + isoleucine [extracellular] ⇌ alanine [extracellular] + isoleucine [cytosol]
   Genes: SLC7A5
   Evidence: PMID 14770309, 14770310

486. MAR05602
   alanine [extracellular] + glycine [cytosol] + Na+ [extracellular] → alanine [cytosol] + glycine [extracellular] + Na+ [cytosol]
   Genes: SLC7A6 or SLC7A5
   Evidence: PMID 14770309, 14770310

487. MAR05587
   alanine [cytosol] + glycine [extracellular] + Na+ [extracellular] → alanine [extracellular] + glycine [cytosol] + Na+ [cytosol]
   Genes: SLC7A6 or SLC7A5
   Evidence: PMID 14770309, 14770310

488. MAR05603
   alanine [extracellular] + glutamine [cytosol] + Na+ [extracellular] → alanine [cytosol] + glutamine [extracellular] + Na+ [cytosol]
   Genes: SLC7A6 or SLC1A5
   Evidence: PMID 14770309, 14770310